Transport, Outer Membrane Porin in an organism or community that the file does not name
Subsystem of E. coli iJR904 (bioasp/meneco-pp), a genome-scale metabolic model of an organism or community that the file does not name. It holds 237 reactions.
The model file names no subsystems; reactions are grouped by the subsystem or pathway that their identifiers have in BiGG, VMH, KEGG or MetaCyc, so a group may be only a fragment of its pathway.

reaction | equation | compartment | EC | gene rule | PMID
12PPDRtex: (R)-Propane-1,2-diol transport via diffusion (extracellular to periplasm) | (R)-Propane-1,2-diol [extraorganism] <=> (R)-Propane-1,2-diol [periplasm] | several | - | - | -
23CAMPtex: 23cAMP transport via diffusion (extracellular to periplasm) | 2',3'-Cyclic AMP [extraorganism] <=> 2',3'-Cyclic AMP [periplasm] | several | - | - | -
23CCMPtex: 23cCMP transport via diffusion (extracellular to periplasm) | 2',3'-Cyclic CMP [extraorganism] <=> 2',3'-Cyclic CMP [periplasm] | several | - | - | -
23CGMPtex: 23cGMP transport via diffusion (extracellular to periplasm) | 2',3'-Cyclic GMP [extraorganism] <=> 2',3'-Cyclic GMP [periplasm] | several | - | - | -
23CUMPtex: 23cUMP transport via diffusion (extracellular to periplasm) | 2',3'-Cyclic UMP [extraorganism] <=> 2',3'-Cyclic UMP [periplasm] | several | - | - | -
23DAPPAtex: 2,3-diaminopropionate transport via diffusion | 2,3-diaminopropionate [extraorganism] <=> 2,3-diaminopropionate [periplasm] | several | - | - | -
26DAHtex: Meso-2,6-Diaminoheptanedioate transport via diffusion (extracellular to periplasm) | Meso-2,6-Diaminoheptanedioate [extraorganism] <=> Meso-2,6-Diaminoheptanedioate [periplasm] | several | - | - | -
34dhpactex: Dihydroxyphenylacetaldehyde transport via diffusion (extracellular to periplasm) | 3,4-Dihydroxyphenylacetaldehyde [extraorganism] <=> 3,4-Dihydroxyphenylacetaldehyde [periplasm] | several | - | - | -
3AMPtex: 3AMP transport via diffusion (extracellular to periplasm) | 3 AMP C10H12N5O7P [extraorganism] <=> 3 AMP C10H12N5O7P [periplasm] | several | - | - | -
3GMPtex: 3GMP transport via diffusion (extracellular to periplasm) | Guanosine 3 phosphate C10H12N5O8P [extraorganism] <=> Guanosine 3 phosphate C10H12N5O8P [periplasm] | several | - | - | -
3HPPtex: 3-hydroxypropionate transport via diffusion (extracellular to periplasm) | 3-Hydroxypropanoate [extraorganism] <=> 3-Hydroxypropanoate [periplasm] | several | - | - | -
3PEPTtex: LalaDgluMdap (tripeptide) transport via diffusion (extracellular to periplasm) | L-alanine-D-glutamate-meso-2,6-diaminoheptanedioate [extraorganism] <=> L-alanine-D-glutamate-meso-2,6-diaminoheptanedioate [periplasm] | several | - | - | -
3UMPtex: 3UMP transport via diffusion (extracellular to periplasm) | 3 UMP C9H11N2O9P [extraorganism] <=> 3 UMP C9H11N2O9P [periplasm] | several | - | - | -
4HOXPACDtex: 4-hydroxyphenylacetaldehyde transport via diffusion (extracellular to periplasm) | 4-Hydroxyphenylacetaldehyde [extraorganism] <=> 4-Hydroxyphenylacetaldehyde [periplasm] | several | - | - | -
4PEPTtex: LalaDgluMdapDala (pentapeptide) transport via diffusion (extracellular to periplasm) | L-alanine-D-glutamate-meso-2,6-diaminoheptanedioate-D-alanine [extraorganism] <=> L-alanine-D-glutamate-meso-2,6-diaminoheptanedioate-D-alanine [periplasm] | several | - | - | -
5DGLCNtex: 5-Dehydro-D-gluconate transport via diffusion (extracellular to periplasm) | 5-Dehydro-D-gluconate [extraorganism] <=> 5-Dehydro-D-gluconate [periplasm] | several | - | - | -
5MTRtex: 5-Methylthio-D-ribose transport via proton diffusion (extracellular to periplasm) | 5-Methylthio-D-ribose [extraorganism] <=> 5-Methylthio-D-ribose [periplasm] | several | - | - | -
ABUTtex: 4-aminobutyrate transport via diffusion (extracellular to periplasm) | 4-Aminobutanoate [extraorganism] <=> 4-Aminobutanoate [periplasm] | several | - | - | -
ACALDtex: Acetaldehyde transport via diffusion (extracellular to periplasm) | Acetaldehyde [extraorganism] <=> Acetaldehyde [periplasm] | several | - | - | -
ACGAL1Ptex: N-acetyl-D-galactosamine 1-phosphate transport via diffusion (extracellular to periplasm) | N-Acetyl-D-galactosamine 1-phosphate [extraorganism] <=> N-Acetyl-D-galactosamine 1-phosphate [periplasm] | several | - | - | -
ACGALtex: N-acetyl-D-galactosamine transport via diffusion (extracellular to periplasm) | N-Acetyl-D-galactosamine [extraorganism] <=> N-Acetyl-D-galactosamine [periplasm] | several | - | - | -
ACGAM1Ptex: N-acetyl-D-glucosamine 1-phosphate transport via diffusion (extracellular to periplasm) | N-Acetyl-D-glucosamine 1-phosphate [extraorganism] <=> N-Acetyl-D-glucosamine 1-phosphate [periplasm] | several | - | - | -
ACGAtex: N-Acetyl-D-glucosamine transport via diffusion (extracellular to periplasm) | N-Acetyl-D-glucosamine [extraorganism] <=> N-Acetyl-D-glucosamine [periplasm] | several | - | - | -
ACMANAtex: N-acetyl-D-mannosamine transport via diffusion (extracellular to periplasm) | N-Acetyl-D-mannosamine [extraorganism] <=> N-Acetyl-D-mannosamine [periplasm] | several | - | - | -
ACMUMtex: N-acetylmuramate transport via diffusion (extracellular to periplasm) | N-Acetylmuramate [extraorganism] => N-Acetylmuramate [periplasm] | several | - | - | -
ACSERtex: O-Acetyl-L-serine transport via diffusion (extracellular to periplasm) | O-Acetyl-L-serine [extraorganism] <=> O-Acetyl-L-serine [periplasm] | several | - | - | -
ACtex: Acetate transport via diffusion (extracellular to periplasm) | Acetate [extraorganism] <=> Acetate [periplasm] | several | - | - | -
ADEtex: Adenine transport via diffusion (extracellular to periplasm) | Adenine [extraorganism] <=> Adenine [periplasm] | several | - | - | -
AGMtex: Agmatine transport via diffusion (extracellular to periplasm) | Agmatine [extraorganism] <=> Agmatine [periplasm] | several | - | - | -
AKGtex: Alpha-ketoglutarate transport via diffusion (extracellular to periplasm) | 2-Oxoglutarate [extraorganism] <=> 2-Oxoglutarate [periplasm] | several | - | - | -
ALAALAtex: D-alanyl-D-alanine (DalaDala) transport via diffusion (extracellular to periplasm) | D-Alanyl-D-alanine [extraorganism] <=> D-Alanyl-D-alanine [periplasm] | several | - | - | -
ALAtex: L-alanine transport via diffusion (extracellular to periplasm) | ala-L [extraorganism] <=> ala-L [periplasm] | several | - | - | -
ALLtex: Allose transport via diffusion (extracellular to periplasm) | all-D [extraorganism] <=> all-D [periplasm] | several | - | - | -
AMPtex: AMP transport via diffusion (extracellular to periplasm) | AMP C10H12N5O7P [extraorganism] <=> AMP C10H12N5O7P [periplasm] | several | - | - | -
ANHGMtex: GlcNAc-anhMurNAc transport via diffusion (extracellular to periplasm) | N-Acetyl-D-glucosamine(anhydrous)N-Acetylmuramic acid [extraorganism] <=> N-Acetyl-D-glucosamine(anhydrous)N-Acetylmuramic acid [periplasm] | several | - | - | -
ARBtex: L-arabinose transport via diffusion (extracellular to periplasm) | arab-L [extraorganism] <=> arab-L [periplasm] | several | - | - | -
ARGtex: L-arginine transport via diffusion (extracellular to periplasm) | arg-L [extraorganism] <=> arg-L [periplasm] | several | - | - | -
ASCBtex: L-ascorbate transport via diffusion (extracellular to periplasm) | ascb-L [extraorganism] <=> ascb-L [periplasm] | several | - | - | -
ASNtex: L-asparagine transport via diffusion (extracellular to periplasm) | asn-L [extraorganism] <=> asn-L [periplasm] | several | - | - | -
ASO3tex: Arsenite transport via diffusion (extracellular to periplasm) | Arsenite [extraorganism] <=> Arsenite [periplasm] | several | - | - | -
ASPtex: L-aspartate transport via diffusion (extracellular to periplasm) | asp-L [extraorganism] <=> asp-L [periplasm] | several | - | - | -
BALAtex: Beta-alanine transport via diffusion (extracellular to periplasm) | ala-B [extraorganism] <=> ala-B [periplasm] | several | - | - | -
BTNtex: Biotin transport via diffusion (extracellular to periplasm) | Biotin [extraorganism] <=> Biotin [periplasm] | several | - | - | -
BUTSO3tex: Butanesulfonate transport via diffusion (extracellular to periplasm) | Butanesulfonate [extraorganism] <=> Butanesulfonate [periplasm] | several | - | - | -
BUTtex: Butyrate transport via diffusion (extracellular to periplasm) | Butyrate (n-C4:0) [extraorganism] <=> Butyrate (n-C4:0) [periplasm] | several | - | - | -
CA2tex: Calcium (Ca+2) transport via diffusion (extracellular to periplasm) | Calcium [extraorganism] <=> Calcium [periplasm] | several | 3.6.3.8 | - | -
CD2tex: Cadmium (Cd+2) transport via diffusion (extracellular to periplasm) | Cadmium [extraorganism] <=> Cadmium [periplasm] | several | - | - | -
CGLYtex: L-Cysteinylglycine transport via diffusion (extracellular to periplasm) | Cys Gly C5H10N2O3S [extraorganism] <=> Cys Gly C5H10N2O3S [periplasm] | several | - | - | -
CHLtex: Choline transport via diffusion (extracellular to periplasm) | Choline C5H14NO [extraorganism] <=> Choline C5H14NO [periplasm] | several | - | - | -
CHTBStex: Chitobiose transport via diffusion (extracellular to periplasm) | N,N'-diacetylchitobiose [extraorganism] <=> N,N'-diacetylchitobiose [periplasm] | several | - | - | -
CITtex: Citrate transport via diffusion (extracellular to periplasm) | Citrate [extraorganism] <=> Citrate [periplasm] | several | - | - | -
CLtex: Chloride (Cl-1) transport via diffusion (extracellular to periplasm) | Chloride [extraorganism] <=> Chloride [periplasm] | several | - | - | -
CMPtex: CMP transport via diffusion (extracellular to periplasm) | CMP C9H12N3O8P [extraorganism] <=> CMP C9H12N3O8P [periplasm] | several | - | - | -
COBALT2tex: Cobalt (Co+2) transport via diffusion (extracellular to periplasm) | Co2+ [extraorganism] <=> Co2+ [periplasm] | several | - | - | -
CRNDtex: D-carnitine transport via diffusion (extracellular to periplasm) | crn-D [extraorganism] <=> crn-D [periplasm] | several | - | - | -
CRNtex: L-carnitine transport via diffusion (extracellular to periplasm) | L-Carnitine [extraorganism] <=> L-Carnitine [periplasm] | several | - | - | -
CSNtex: Cytosine transport via diffusion (extracellular to periplasm) | Cytosine [extraorganism] <=> Cytosine [periplasm] | several | - | - | -
CU2tex: Copper (Cu+2) transport via diffusion (extracellular to periplasm) | Copper [extraorganism] <=> Copper [periplasm] | several | - | - | -
CUtex: Copper (Cu+1) transport via diffusion (extracellular to periplasm) | Cu+ [extraorganism] <=> Cu+ [periplasm] | several | - | - | -
CYANtex: Cyanide transport via diffusion (extracellular to periplasm) | Hydrogen cyanide [extraorganism] <=> Hydrogen cyanide [periplasm] | several | - | - | -
CYNTtex: Cyanate transport via diffusion (extracellular to periplasm) | Cyanate [extraorganism] <=> Cyanate [periplasm] | several | - | - | -
CYSDtex: D-cysteine transport via diffusion (extracellular to periplasm) | cys-D [extraorganism] <=> cys-D [periplasm] | several | - | - | -
CYStex: L-cysteine transport via diffusion (extracellular to periplasm) | cys-L [extraorganism] <=> cys-L [periplasm] | several | - | - | -
CYTDtex: Cytidine transport via diffusion (extracellular to periplasm) | Cytidine [extraorganism] <=> Cytidine [periplasm] | several | - | - | -
DALAtex: D-Alanine transport via diffusion (extracellular to periplasm) | ala-D [extraorganism] <=> ala-D [periplasm] | several | - | - | -
DAMPtex: DAMP transport via diffusion (extracellular to periplasm) | DAMP C10H12N5O6P [extraorganism] <=> DAMP C10H12N5O6P [periplasm] | several | - | - | -
DAPtex: 1,5-Diaminopentane transport via diffusion (extracellular to periplasm) | 1,5-Diaminopentane [extraorganism] <=> 1,5-Diaminopentane [periplasm] | several | - | - | -
DCAtex: Decanoate transport via diffusion (extracellular to periplasm) | Decanoate (n-C10:0) [extraorganism] <=> Decanoate (n-C10:0) [periplasm] | several | - | - | -
DGMPtex: DGMP transport via diffusion (extracellular to periplasm) | DGMP C10H12N5O7P [extraorganism] <=> DGMP C10H12N5O7P [periplasm] | several | - | - | -
DGSNtex: Deoxyguanosine transport via diffusion (extracellular to periplasm) | Deoxyguanosine [extraorganism] <=> Deoxyguanosine [periplasm] | several | - | - | -
DHAtex: Dihydroxyacetone transport via diffusion (extracellular to periplasm) | Dihydroxyacetone [extraorganism] <=> Dihydroxyacetone [periplasm] | several | - | - | -
DIMPtex: DIMP transport via diffusion (extracellular to periplasm) | DIMP C10H12N4O7P [extraorganism] <=> DIMP C10H12N4O7P [periplasm] | several | - | - | -
DINStex: Deoxyinosine transport via diffusion (extracellular to periplasm) | Deoxyinosine [extraorganism] <=> Deoxyinosine [periplasm] | several | - | - | -
DMSOtex: Dimethyl sulfoxide transport via diffusion (extracellular to periplasm) | Dimethyl sulfoxide [extraorganism] <=> Dimethyl sulfoxide [periplasm] | several | - | - | -
DOPAtex: Dopamine transport via diffusion (extracellular to periplasm) | Dopamine [extraorganism] <=> Dopamine [periplasm] | several | - | - | -
DOXRBCNtex: Doxorubicin transport via diffusion (extracellular to periplasm) | Doxorubicin [extraorganism] <=> Doxorubicin [periplasm] | several | - | - | -
DSERtex: D-serine transport via diffusion (extracellular to periplasm) | ser-D [extraorganism] <=> ser-D [periplasm] | several | - | - | -
DUMPtex: DUMP transport via diffusion (extracellular to periplasm) | DUMP C9H11N2O8P [extraorganism] <=> DUMP C9H11N2O8P [periplasm] | several | - | - | -
ETHSO3tex: Ethanesulfonate transport via diffusion (extracellular to periplasm) | Ethanesulfonate [extraorganism] <=> Ethanesulfonate [periplasm] | several | - | - | -
ETOHtex: Ethanol transport via diffusion (extracellular to periplasm) | Ethanol [extraorganism] <=> Ethanol [periplasm] | several | - | - | -
F6Ptex: Fructose 6-phosphate transport via diffusion (extracellular to periplasm) | D-Fructose 6-phosphate [extraorganism] <=> D-Fructose 6-phosphate [periplasm] | several | - | - | -
FALDtex: Formaldehyde transport via diffusion (extracellular to periplasm) | Formaldehyde [extraorganism] <=> Formaldehyde [periplasm] | several | - | - | -
FE2tex: Iron (II) transport via diffusion (extracellular to periplasm) | Fe2+ [extraorganism] <=> Fe2+ [periplasm] | several | - | - | -
FE3tex: Iron (III) transport via diffusion (extracellular to periplasm) | Iron (Fe3+) [extraorganism] <=> Iron (Fe3+) [periplasm] | several | - | - | -
FORtex: Formate transport via diffusion (extracellular to periplasm) | Formate [extraorganism] <=> Formate [periplasm] | several | - | - | -
FRULYStex: Fructoselysine transporter via diffusion (extracellular) | Fructoselysine [extraorganism] <=> Fructoselysine [periplasm] | several | - | - | -
FRUURtex: D-fructuronate transport via diffusion (extracellular) | D-Fructuronate [extraorganism] <=> D-Fructuronate [periplasm] | several | - | - | -
FRUtex: D-fructose transport via diffusion (extracellular to periplasm) | D-Fructose [extraorganism] <=> D-Fructose [periplasm] | several | - | - | -
FUCtex: L-fucose transport via diffusion (extracellular to periplasm) | fuc-L [extraorganism] <=> fuc-L [periplasm] | several | - | - | -
FUMtex: Fumarate transport via diffusion (extracellular to periplasm) | Fumarate [extraorganism] <=> Fumarate [periplasm] | several | - | - | -
FUSAtex: Fusidic acid transport via diffusion (extracellular to periplasm) | Fusidic acid [extraorganism] <=> Fusidic acid [periplasm] | several | - | - | -
G1Ptex: D-glucose 1-phosphate transport via diffusion | D-Glucose 1-phosphate [extraorganism] <=> D-Glucose 1-phosphate [periplasm] | several | - | - | -
G3PCtex: Glycero-3-phosphocholine transport via diffusion (extracellular to periplasm) | Sn-Glycero-3-phosphocholine [extraorganism] <=> Sn-Glycero-3-phosphocholine [periplasm] | several | - | - | -
G3PGtex: Glycerophoglycerol transport via diffusion (extracellular to periplasm) | Glycerophosphoglycerol [extraorganism] <=> Glycerophosphoglycerol [periplasm] | several | - | - | -
G3PItex: Glycero-3-phospho-1-inositol transport via diffusion (extracellular to periplasm) | Sn-Glycero-3-phospho-1-inositol [extraorganism] <=> Sn-Glycero-3-phospho-1-inositol [periplasm] | several | - | - | -
G6Ptex: Glucose 6-phosphate transport via diffusion (extracellular to periplasm) | D-Glucose 6-phosphate [extraorganism] <=> D-Glucose 6-phosphate [periplasm] | several | - | - | -
GAL1Ptex: D-galactose 1-phosphate transport via diffusion (extracellular to periplasm) | Alpha-D-Galactose 1-phosphate [extraorganism] <=> Alpha-D-Galactose 1-phosphate [periplasm] | several | - | - | -
GALCTNLtex: L-galactonate transport via diffusion (extracellular to periplasm) | galctn-L [extraorganism] <=> galctn-L [periplasm] | several | - | - | -
GALCTNtex: D-galactonate transport via diffusion (extracellular to periplasm) | galctn-D [extraorganism] <=> galctn-D [periplasm] | several | - | - | -
GALCTtex: D-galactarte transport via diffusion (extracellular to periplasm) | galct-D [extraorganism] <=> galct-D [periplasm] | several | - | - | -
GALTtex: Galactitol transport via diffusion (extracellular to periplasm) | Galactitol [extraorganism] <=> Galactitol [periplasm] | several | - | - | -
GALURtex: D-galacturonate transport via diffusion (extracellular to periplasm) | D-Galacturonate [extraorganism] <=> D-Galacturonate [periplasm] | several | - | - | -
GAMAN6Ptex: D-glucosamine 6-phosphate transport via diffusion (extracellular to periplasm) | D-Glucosamine 6-phosphate [extraorganism] <=> D-Glucosamine 6-phosphate [periplasm] | several | - | - | -
GAMtex: D-glucosamine transport via diffusion (extracellular to periplasm) | D-Glucosamine [extraorganism] <=> D-Glucosamine [periplasm] | several | - | - | -
GBBTNtex: Gamma-butyrobetaine transport via diffusion (extracellular to periplasm) | Gamma-butyrobetaine [extraorganism] <=> Gamma-butyrobetaine [periplasm] | several | - | - | -
GDPtex: GDP transport via diffusion (extracellular to periplasm) | GDP C10H12N5O11P2 [extraorganism] <=> GDP C10H12N5O11P2 [periplasm] | several | - | - | -
GLCUR1Ptex: D-glucuronate 1-phosphate transport via diffusion (extracellular to periplasm) | D-Glucuronate 1-phosphate [extraorganism] <=> D-Glucuronate 1-phosphate [periplasm] | several | - | - | -
GLCURtex: D-glucuronat transport via diffusion (extracellular to periplasm) | D-Glucuronate [extraorganism] <=> D-Glucuronate [periplasm] | several | - | - | -
GLCtex: Glucose transport via diffusion (extracellular to periplasm) | glc-D [extraorganism] <=> glc-D [periplasm] | several | - | - | -
GLNtex: L-glutamine transport via diffusion (extracellular to periplasm) | gln-L [extraorganism] <=> gln-L [periplasm] | several | - | - | -
GLUtex: L-glutamate transport via diffusion (extracellular to periplasm) | glu-L [extraorganism] <=> glu-L [periplasm] | several | - | - | -
GLYALDtex: Glyceraldehyde transport via diffusion (extracellular to periplasm) | D-Glyceraldehyde [extraorganism] <=> D-Glyceraldehyde [periplasm] | several | - | - | -
GLYBtex: Glycine betaine transport via diffusion (extracellular to periplasm) | Glycine betaine [extraorganism] <=> Glycine betaine [periplasm] | several | - | - | -
GLYC2Ptex: Glycerol-2-phosphate transport via diffusion (extracellular to periplasm) | Glycerol 2-phosphate [extraorganism] <=> Glycerol 2-phosphate [periplasm] | several | - | - | -
GLYC3Ptex: Glycerol-3-phosphate transport via diffusion (extracellular to periplasm) | Glycerol 3-phosphate [extraorganism] <=> Glycerol 3-phosphate [periplasm] | several | - | - | -
GLYCAtex: D-glycerate transport via diffusion (extracellular to periplasm) | (R)-Glycerate [extraorganism] <=> (R)-Glycerate [periplasm] | several | - | - | -
GLYCLTtex: Glycolate transport via diffusion (extracellular to periplasm) | Glycolate C2H3O3 [extraorganism] <=> Glycolate C2H3O3 [periplasm] | several | - | - | -
GLYtex: Glycine transport via diffusion (extracellular to periplasm) | Glycine [extraorganism] <=> Glycine [periplasm] | several | - | - | -
GMPtex: GMP transport via diffusion (extracellular to periplasm) | GMP C10H12N5O8P [extraorganism] <=> GMP C10H12N5O8P [periplasm] | several | - | - | -
GSNtex: Guanosine transport via diffusion (extracellular to periplasm) | Guanosine [extraorganism] <=> Guanosine [periplasm] | several | - | - | -
GTHOXtex: Glutathione (ox) transport via diffusion (extracellular to periplasm) | Oxidized glutathione [extraorganism] <=> Oxidized glutathione [periplasm] | several | - | - | -
GTHRDtex: Glutathione transport via diffusion (extracellular to periplasm) | Reduced glutathione [extraorganism] <=> Reduced glutathione [periplasm] | several | - | - | -
GTPtex: GTP transport via diffusion (extracellular to periplasm) | GTP C10H12N5O14P3 [extraorganism] <=> GTP C10H12N5O14P3 [periplasm] | several | - | - | -
H2Otex: H2O transport via diffusion (extracellular to periplasm) | H2O [extraorganism] <=> H2O [periplasm] | several | - | - | -
H2Stex: H2s transport via diffusion (extracellular to periplasm) | Hydrogen sulfide [extraorganism] <=> Hydrogen sulfide [periplasm] | several | - | - | -
HCINNMtex: 3-hydroxycinnamic acid transport via diffusion (extracellular to periplasm) | 3-hydroxycinnamic acid [extraorganism] <=> 3-hydroxycinnamic acid [periplasm] | several | - | - | -
HG2tex: Mercury (Hg+2) transport via diffusion (extracellular to periplasm) | Mercury charged 2 Hg [extraorganism] <=> Mercury charged 2 Hg [periplasm] | several | - | - | -
HIStex: L-histidine transport via diffusion (extracellular to periplasm) | his-L [extraorganism] <=> his-L [periplasm] | several | - | - | -
HOMtex: L-homoserine transport via diffusion (extracellular to periplasm) | hom-L [extraorganism] <=> hom-L [periplasm] | several | - | - | -
HPPPNtex: 3-(3-hydroxyphenyl)propionate transport via diffusion (extracellular to periplasm) | 3-(3-hydroxy-phenyl)propionate [extraorganism] <=> 3-(3-hydroxy-phenyl)propionate [periplasm] | several | - | - | -
HXAtex: Hexanoate transport via diffusion (extracellular to periplasm) | Hexanoate (n-C6:0) [extraorganism] <=> Hexanoate (n-C6:0) [periplasm] | several | - | - | -
HYXNtex: Hypoxanthine transport via diffusion (extracellular to periplasm) | Hypoxanthine [extraorganism] <=> Hypoxanthine [periplasm] | several | - | - | -
Htex: Proton transport via diffusion (extracellular to periplasm) | H+ [extraorganism] <=> H+ [periplasm] | several | - | - | -
IDONtex: L-idonate transport via diffusion (extracellular to periplasm) | idon-L [extraorganism] <=> idon-L [periplasm] | several | - | - | -
ILEtex: L-isoleucine transport via diffusion (extracellular to periplasm) | ile-L [extraorganism] <=> ile-L [periplasm] | several | - | - | -
IMPtex: IMP transport via diffusion (extracellular to periplasm) | IMP C10H11N4O8P [extraorganism] <=> IMP C10H11N4O8P [periplasm] | several | - | - | -
INDOLEtex: Indole transport via diffusion (extracellular to periplasm) | Indole [extraorganism] <=> Indole [periplasm] | several | - | - | -
INSTtex: Inositol transport via diffusion (extracellular to periplasm) | Myo-Inositol [extraorganism] <=> Myo-Inositol [periplasm] | several | - | - | -
ISETACtex: Isethionate transport via diffusion (extracellular to periplasm) | Isethionic acid [extraorganism] <=> Isethionic acid [periplasm] | several | - | - | -
Ktex: Potassium transport via diffusion (extracellular to periplasm) | Potassium [extraorganism] <=> Potassium [periplasm] | several | - | - | -
LALADGLUtex: L-alanyl-D-glutamate transport via diffusion (extracellular to periplasm) | L-alanine-D-glutamate [extraorganism] <=> L-alanine-D-glutamate [periplasm] | several | - | - | -
LALALGLUtex: L-alanyl-L-glutamate transport via diffusion (extracellular to periplasm) | L-alanine-L-glutamate [extraorganism] <=> L-alanine-L-glutamate [periplasm] | several | - | - | -
LCTStex: Lactose transport via diffusion (extracellular to periplasm) | Lactose C12H22O11 [extraorganism] <=> Lactose C12H22O11 [periplasm] | several | - | - | -
LEUtex: L-leucine transport via diffusion (extracellular to periplasm) | leu-L [extraorganism] <=> leu-L [periplasm] | several | - | - | -
LYStex: L-lysine transport via diffusion (extracellular to periplasm) | lys-L [extraorganism] <=> lys-L [periplasm] | several | - | - | -
MALDtex: D-Malate transport via diffusion (extracellular to periplasm) | mal-D [extraorganism] <=> mal-D [periplasm] | several | - | - | -
MALtex: Malate transport via diffusion (extracellular to periplasm) | mal-L [extraorganism] <=> mal-L [periplasm] | several | - | - | -
MAN6Ptex: Mannose 6-phosphate transport via diffusion (extracellular to periplasm) | D-Mannose 6-phosphate [extraorganism] <=> D-Mannose 6-phosphate [periplasm] | several | - | - | -
MANtex: D-mannose transport via diffusion (extracellular to periplasm) | D-Mannose [extraorganism] <=> D-Mannose [periplasm] | several | - | - | -
MELIBtex: Melibiose transport via diffusion (extracellular to periplasm) | Melibiose C12H22O11 [extraorganism] <=> Melibiose C12H22O11 [periplasm] | several | - | - | -
MEOHtex: Methanol transport via diffusion (extracellular to periplasm) | Methanol [extraorganism] <=> Methanol [periplasm] | several | - | - | -
METDtex: D-methionine transport via diffusion (extracellular to periplasm) | met-D [extraorganism] <=> met-D [periplasm] | several | - | - | -
METSOX1tex: L-methionine S-oxide diffusion (extracellular) | metsox-S-L [extraorganism] <=> metsox-S-L [periplasm] | several | - | - | -
METSOX2tex: L-methionine R-oxide diffusion (extracellular) | metsox-R-L [extraorganism] <=> metsox-R-L [periplasm] | several | - | - | -
METtex: L-methionine transport via diffusion (extracellular to periplasm) | met-L [extraorganism] <=> met-L [periplasm] | several | - | - | -
MG2tex: Magnesium (Mg+2) transport via diffusion (extracellular to periplasm) | Magnesium [extraorganism] <=> Magnesium [periplasm] | several | - | - | -
MINCYCtex: Minocycline transport via diffusion (extracellular to periplasm) | Minocycline [extraorganism] <=> Minocycline [periplasm] | several | - | - | -
MMETtex: S-methyl-L-methionine transport via diffusion (extracellular to periplasm) | S-Methyl-L-methionine [extraorganism] <=> S-Methyl-L-methionine [periplasm] | several | - | - | -
MNLtex: Mannitol transport via diffusion (extracellular to periplasm) | D-Mannitol [extraorganism] <=> D-Mannitol [periplasm] | several | - | - | -
MNtex: Manganese (Mn+2) transport via diffusion (extracellular to periplasm) | Manganese [extraorganism] <=> Manganese [periplasm] | several | - | - | -
MOBDtex: Molybdate transport via diffusion (extracellular to periplasm) | Molybdate [extraorganism] <=> Molybdate [periplasm] | several | - | - | -
NACtex: Nicotinic acid transport via diffusion (extracellular to periplasm) | Nicotinate [extraorganism] <=> Nicotinate [periplasm] | several | - | - | -
NAtex: Sodium transport via diffusion (extracellular to periplasm) | Sodium [extraorganism] <=> Sodium [periplasm] | several | - | - | -
NH4tex: Ammonia transport via diffusion (extracellular to periplasm) | Ammonium [extraorganism] <=> Ammonium [periplasm] | several | - | - | -
NI2tex: Nickel transport via diffusion (extracellular to periplasm) | Nickel [extraorganism] <=> Nickel [periplasm] | several | - | - | -
NMNtex: NMN transport via diffusion (extracellular to periplasm) | NMN C11H14N2O8P [extraorganism] <=> NMN C11H14N2O8P [periplasm] | several | - | - | -
NO2tex: Nitrite transport via diffusion (extracellular to periplasm) | Nitrite [extraorganism] <=> Nitrite [periplasm] | several | - | - | -
NO3tex: Nitrate transport via diffusion (extracellular to periplasm) | Nitrate [extraorganism] <=> Nitrate [periplasm] | several | - | - | -
NOtex: Nitric oxide transport via diffusion (extracellular to periplasm) | Nitric oxide [extraorganism] <=> Nitric oxide [periplasm] | several | - | - | -
O2Stex: Superoxide anion transport via diffusion (extracellular to periplasm) | Superoxide anion [extraorganism] <=> Superoxide anion [periplasm] | several | - | - | -
O2tex: Oxygen transport via diffusion (extracellular to periplasm) | O2 [extraorganism] <=> O2 [periplasm] | several | - | - | -
OCTAtex: Octanoate transport via diffusion (extracellular to periplasm) | Octanoate (n-C8:0) [extraorganism] <=> Octanoate (n-C8:0) [periplasm] | several | - | - | -
ORNtex: Ornithine transport via diffusion (extracellular to periplasm) | Ornithine [extraorganism] <=> Ornithine [periplasm] | several | - | - | -
OROTtex: Orotate transport via diffusion (extracellular to periplasm) | Orotate C5H3N2O4 [extraorganism] <=> Orotate C5H3N2O4 [periplasm] | several | - | - | -
PACALDtex: Phenethylacetaldehyde transport via diffusion (extracellular to periplasm) | Phenylacetaldehyde [extraorganism] <=> Phenylacetaldehyde [periplasm] | several | - | - | -
PEAMNtex: Phenethylamine transport via diffusion (extracellular to periplasm) | Phenethylamine [extraorganism] <=> Phenethylamine [periplasm] | several | - | - | -
PHEtex: L-phenylalanine transport via diffusion (extracellular to periplasm) | phe-L [extraorganism] <=> phe-L [periplasm] | several | - | - | -
PItex: Phosphate transport via diffusion (extracellular to periplasm) | Phosphate [extraorganism] <=> Phosphate [periplasm] | several | - | - | -
PNTOtex: Pantothenate transport via diffusion (extracellular to periplasm) | (R)-Pantothenate [extraorganism] <=> (R)-Pantothenate [periplasm] | several | - | - | -
PPALtex: Propanal transport via diffusion (extracellular to periplasm) | Propanal [extraorganism] <=> Propanal [periplasm] | several | - | - | -
PPAtex: Propionate transport via diffusion | Propionate (n-C3:0) [extraorganism] <=> Propionate (n-C3:0) [periplasm] | several | - | - | -
PPPNtex: 3-phenylpropionate transport via diffusion (extracellular to periplasm) | Phenylpropanoate [extraorganism] <=> Phenylpropanoate [periplasm] | several | - | - | -
PPTtex: Phosphonate transport via diffusion (extracellular to periplasm) | Phosphonate [extraorganism] <=> Phosphonate [periplasm] | several | - | - | -
PROGLYtex: L-Prolinylglycine transport via diffusion (extracellular to periplasm) | L-Prolinylglycine [extraorganism] <=> L-Prolinylglycine [periplasm] | several | - | - | -
PROtex: L-proline transport via diffusion (extracellular to periplasm) | pro-L [extraorganism] <=> pro-L [periplasm] | several | - | - | -
PSCLYStex: Psicoselysine transporter via diffusion (extracellular) | Psicoselysine [extraorganism] <=> Psicoselysine [periplasm] | several | - | - | -
PYDAMtex: Pyridoxamine transport via diffusion (extracellular) | Pyridoxamine [extraorganism] <=> Pyridoxamine [periplasm] | several | - | - | -
PYDXNtex: Pyridoxine transport via diffusion (extracellular) | Pyridoxine [extraorganism] <=> Pyridoxine [periplasm] | several | - | - | -
PYDXtex: Pyridoxal transport via diffusion (extracellular) | Pyridoxal [extraorganism] <=> Pyridoxal [periplasm] | several | - | - | -
PYRtex: Pyruvate transport via diffusion (extracellular to periplasm) | Pyruvate [extraorganism] <=> Pyruvate [periplasm] | several | - | - | -
QUIN2tex: Quinate transport via diffusion (extracellular to periplasm) | Quinate [extraorganism] <=> Quinate [periplasm] | several | - | - | -
R5Ptex: Ribose 5-phosphate transport via diffusion (extracellular to periplasm) | Alpha-D-Ribose 5-phosphate [extraorganism] <=> Alpha-D-Ribose 5-phosphate [periplasm] | several | - | - | -
RIBtex: Ribose transport via diffusion (extracellular to periplasm) | rib-D [extraorganism] <=> rib-D [periplasm] | several | - | - | -
RMNtex: L-rhamnose transport via diffusion (extracellular to periplasm) | L-Rhamnose [extraorganism] <=> L-Rhamnose [periplasm] | several | - | - | -
SBTtex: D-sorbitol transport via diffusion (extracellular to periplasm) | sbt-D [extraorganism] <=> sbt-D [periplasm] | several | - | - | -
SELtex: Selenate transport via diffusion (extracellular to periplasm) | Selenate [extraorganism] <=> Selenate [periplasm] | several | - | - | -
SERtex: L-serine transport via diffusion (extracellular to periplasm) | ser-L [extraorganism] <=> ser-L [periplasm] | several | - | - | -
SKMtex: Shikimate transport via diffusion (extracellular to periplasm) | Shikimate [extraorganism] <=> Shikimate [periplasm] | several | - | - | -
SLNTtex: Selenite transport via diffusion (extracellular to periplasm) | Selenite [extraorganism] <=> Selenite [periplasm] | several | - | - | -
SO2tex: SO2 transport via diffusion (extracellular to periplasm) | Sulfur dioxide [extraorganism] <=> Sulfur dioxide [periplasm] | several | - | - | -
SO3tex: Sulfite transport via diffusion (extracellular to periplasm) | Sulfite [extraorganism] <=> Sulfite [periplasm] | several | - | - | -
SO4tex: Sulfate transport via diffusion (extracellular to periplasm) | Sulfate [extraorganism] <=> Sulfate [periplasm] | several | - | - | -
SUCRtex: Sucrose transport transport via diffusion (extracellular to periplasm) | Sucrose C12H22O11 [extraorganism] <=> Sucrose C12H22O11 [periplasm] | several | - | - | -
SULFACtex: Sulfoaceate transport via diffusion (extracellular to periplasm) | Sulfoacetate [extraorganism] <=> Sulfoacetate [periplasm] | several | - | - | -
TARTRDtex: D-tartrate transport via diffusion (extracellular to periplasm) | tartr-D [extraorganism] <=> tartr-D [periplasm] | several | - | - | -
TARTRtex: Tartrate transport via diffusion (extracellular to periplasm) | tartr-L [extraorganism] <=> tartr-L [periplasm] | several | - | - | -
TAURtex: Taurine transport via diffusion (extracellular to periplasm) | Taurine C2H7NO3S [extraorganism] <=> Taurine C2H7NO3S [periplasm] | several | - | - | -
TCYNTtex: Thiocyanate transport via diffusion (extracellular to periplasm) | Thiocyanate [extraorganism] <=> Thiocyanate [periplasm] | several | - | - | -
THMDtex: Thymidine transport via diffusion (extracellular to periplasm) | Thymidine C10H14N2O5 [extraorganism] <=> Thymidine C10H14N2O5 [periplasm] | several | - | - | -
THMtex: Thiamine transport via diffusion (extracellular to periplasm) | Thiamin [extraorganism] <=> Thiamin [periplasm] | several | - | - | -
THRPtex: Phospho-L-threonine transport via diffusion (extracellular to periplasm) | L-Threonine O-3-phosphate [extraorganism] <=> L-Threonine O-3-phosphate [periplasm] | several | - | - | -
THRtex: L-threonine transport via diffusion (extracellular to periplasm) | thr-L [extraorganism] <=> thr-L [periplasm] | several | - | - | -
THYMtex: Thymine transport via diffusion (extracellular to periplasm) | Thymine C5H6N2O2 [extraorganism] <=> Thymine C5H6N2O2 [periplasm] | several | - | - | -
TMAOtex: Trimethylamine N-oxide transport via diffusion (extracellular to periplasm) | Trimethylamine N-oxide [extraorganism] <=> Trimethylamine N-oxide [periplasm] | several | - | - | -
TMAtex: Trimethylamine transport via diffusion (extracellular to periplasm) | Trimethylamine [extraorganism] <=> Trimethylamine [periplasm] | several | - | - | -
TREtex: Trehalose transport via diffusion (extracellular to periplasm) | Trehalose [extraorganism] <=> Trehalose [periplasm] | several | - | - | -
TRPtex: L-tryptophan transport via diffusion (extracellular to periplasm) | trp-L [extraorganism] <=> trp-L [periplasm] | several | - | - | -
TSULtex: Thiosulfate transport via diffusion (extracellular to periplasm) | Thiosulfate [extraorganism] <=> Thiosulfate [periplasm] | several | - | - | -
TUNGStex: Tungstate transport via diffusion (extracellular to periplasm) | Tungstate [extraorganism] <=> Tungstate [periplasm] | several | - | - | -
TYMtex: Tyramine transport via diffusion (extracellular to periplasm) | Tyramine [extraorganism] <=> Tyramine [periplasm] | several | - | - | -
TYRPtex: Phopho-L-tyrosine transport via diffusion (extracellular to periplasm) | Phosphotyrosine [extraorganism] <=> Phosphotyrosine [periplasm] | several | - | - | -
TYRtex: L-tyrosine transport via diffusion (extracellular to periplasm) | tyr-L [extraorganism] <=> tyr-L [periplasm] | several | - | - | -
UACGAMtex: UDP-N-acetyl-D-glucosamine transport via diffusion (extracellular to periplasm) | UDP-N-acetyl-D-glucosamine [extraorganism] <=> UDP-N-acetyl-D-glucosamine [periplasm] | several | - | - | -
UDPACGALtex: UDP-N-acetyl-D-galactosamine transport via diffusion (extracellular to periplasm) | UDP-N-acetyl-D-galactosamine [extraorganism] <=> UDP-N-acetyl-D-galactosamine [periplasm] | several | - | - | -
UDPGALtex: UDPgalactose transport via diffusion (extracellular to periplasm) | UDPgalactose [extraorganism] <=> UDPgalactose [periplasm] | several | - | - | -
UDPGLCURtex: UDP-D-glucuronate transport via diffusion (extracellular to periplasm) | UDP-D-glucuronate [extraorganism] <=> UDP-D-glucuronate [periplasm] | several | - | - | -
UDPGtex: UDPglucose transport via diffusion (extracellular to periplasm) | UDPglucose [extraorganism] <=> UDPglucose [periplasm] | several | - | - | -
UMPtex: UMP transport via diffusion (extracellular to periplasm) | UMP C9H11N2O9P [extraorganism] <=> UMP C9H11N2O9P [periplasm] | several | - | - | -
URAtex: Uracil transport via diffusion (extracellular to periplasm) | Uracil [extraorganism] <=> Uracil [periplasm] | several | - | - | -
UREAtex: Urea transport via diffusion (extracellular to periplasm) | Urea CH4N2O [extraorganism] <=> Urea CH4N2O [periplasm] | several | - | - | -
VALtex: L-valine transport via diffusion (extracellular to periplasm) | val-L [extraorganism] <=> val-L [periplasm] | several | - | - | -
XANtex: Xanthine transport via diffusion (extracellular to periplasm) | Xanthine [extraorganism] <=> Xanthine [periplasm] | several | - | - | -
XMPtex: XMP transport via diffusion (extracellular to periplasm) | Xanthosine 5'-phosphate [extraorganism] <=> Xanthosine 5'-phosphate [periplasm] | several | - | - | -
XTSNtex: Xanthosine transport via diffusion (extracellular to periplasm) | Xanthosine [extraorganism] <=> Xanthosine [periplasm] | several | - | - | -
XYLUtex: L-xylulose transport via diffusion (extracellular to periplasm) | xylu-L [extraorganism] <=> xylu-L [periplasm] | several | - | - | -
XYLtex: D-xylose transport via diffusion (extracellular to periplasm) | xyl-D [extraorganism] <=> xyl-D [periplasm] | several | - | - | -
Zn2tex: Zinc (Zn+2) transport via diffusion (extracellular to periplasm) | Zinc [extraorganism] <=> Zinc [periplasm] | several | - | - | -